bc1012 (lanl/metconsin): Transport, Mitochondrial
Organism: an organism or community that the file does not name
6 reactions.
The model file names no subsystems; reactions are grouped by the subsystem or pathway that their identifiers have in BiGG, VMH, KEGG or MetaCyc, so a group may be only a fragment of its pathway.

reaction | equation | compartment | EC | gene rule | PMID
rxn05467_c0: CO2 transporter via diffusion | CO2 [extracellular space] <=> CO2 [cytosol] | several | - | - | -
rxn05508_c0: L-asparagine transport in via proton symport | H+ [extracellular space] + L-Asparagine [extracellular space] <=> H+ [cytosol] + L-Asparagine [cytosol] | several | - | - | -
rxn05306_c0: PHEt6 | H+ [extracellular space] + L-Phenylalanine [extracellular space] <=> L-Phenylalanine [cytosol] + H+ [cytosol] | several | 2.A.3.1.- | - | -
rxn09672_c0: L-methionine reversible transport via proton symport | L-Methionine [extracellular space] + H+ [extracellular space] <=> H+ [cytosol] + L-Methionine [cytosol] | several | - | - | -
rxn05582_c0: glycine transport in/out via proton symport | Glycine [extracellular space] + H+ [extracellular space] <=> H+ [cytosol] + Glycine [cytosol] | several | 2.A.3.1.- | - | -
rxn05303_c0: ARGt2 | H+ [extracellular space] + L-Arginine [extracellular space] <=> H+ [cytosol] + L-Arginine [cytosol] | several | - | - | -